One subsystem of TBhypo680_SEED_model (celawson87/reverseEcology), a genome-scale metabolic model of an organism or community that the file does not name: 7 reactions and 7 genes.
The model file names no subsystems; reactions are grouped by the subsystem or pathway that their identifiers have in BiGG, VMH, KEGG or MetaCyc, so a group may be only a fragment of its pathway.

reaction | equation | compartment | EC | gene rule | PMID
Acetyl-CoA:D-glucosamine-1-phosphate N-acetyltransferase | D-Glucosamine1-phosphate + Acetyl-CoA => H+ + N-Acetyl-D-glucosamine1-phosphate + CoA | cytosol_0 | 2.3.1.4 | kb|g.261671.CDS.722 and kb|g.261671.CDS.722 | -
UTP:N-acetyl-alpha-D-glucosamine-1-phosphate uridylyltransferase | N-Acetyl-D-glucosamine1-phosphate + UTP <=> PPi + UDP-N-acetylglucosamine | cytosol_0 | 2.7.7.23 | kb|g.261671.CDS.722 and kb|g.261671.CDS.722 | -
Phosphoenolpyruvate:UDP-N-acetyl-D-glucosamine | Phosphoenolpyruvate + UDP-N-acetylglucosamine <=> UDP-N-acetylglucosamine enolpyruvate + H+ + Phosphate | cytosol_0 | 2.5.1.7 | kb|g.261671.CDS.882 | -
UDP-N-acetylmuramate:NADP+ oxidoreductase | UDP-MurNAc + NADP <=> UDP-N-acetylglucosamine enolpyruvate + H+ + NADPH | cytosol_0 | 1.1.1.158 | kb|g.261671.CDS.514 | -
UDP-N-acetyl-D-glucosamine 4-epimerase | UDP-N-acetylglucosamine <=> UDP-N-acetyl-D-galactosamine | cytosol_0 | 5.1.3.7 | kb|g.261671.CDS.809 | -
N-Acetyl-D-glucosamine-6-phosphate amidohydrolase | H2O + N-Acetyl-D-glucosamine 6-phosphate <=> Acetate + D-Glucosamine phosphate | cytosol_0 | 3.5.1.25 | kb|g.261671.CDS.999 | -
D-Glucosamine-6-phosphate ketol-isomerase(deaminating) | H2O + D-Glucosamine phosphate => NH3 + D-fructose-6-phosphate | cytosol_0 | 3.5.99.6 | kb|g.261671.CDS.1001 or kb|g.261671.CDS.293 | -

Subsystem: Amino sugar and nucleotide sugar metabolism